phaeogem Phytophthora infestans: homofuraneol biosynthesis
Organism: Phytophthora infestans
3 reactions and 12 genes.

reaction | equation | compartment | EC | gene rule | PMID
RXN-18819 | D-ribose + glycine → norfuraneol + 2 H2O + glycine | cytosol | - | - | -
RXN-9560 | norfuraneol + acetaldehyde → (2E)-2-ethylidene-4-hydroxy-5-methyl-3(2H)-furanone + H2O | cytosol | - | - | -
RXN-9564 | NADPH + H+ + (2E)-2-ethylidene-4-hydroxy-5-methyl-3(2H)-furanone → homofuraneol + NADP+ | cytosol | - | (PITG_18340T0) or (PITG_03501T0) or (PITG_18339T0) or (PITG_20849T0) or (PITG_08517T0) or (PITG_11989T0) or (PITG_03502T0) or (PITG_18367T0) or (PITG_22627T0) or (PITG_08516T0) or (PITG_18334T0) or (PITG_18342T0) | -

Genes: PITG_18340T0, PITG_03501T0, PITG_18339T0, PITG_20849T0, PITG_08517T0, PITG_11989T0, PITG_03502T0, PITG_18367T0, PITG_22627T0, PITG_08516T0, PITG_18334T0, PITG_18342T0